De Novo Triacylglycerol Biosynthesis TG(16:1(9Z)/18:1(9Z)/20:4(5Z,8Z,11Z,14Z)) (SMP0085891, PW086910)

Organism: Caenorhabditis elegans
Category: Metabolic

Steps
1. NADH + Dihydroxyacetone phosphate + Hydrogen Ion => NAD + Glycerol 3-phosphate; catalysed by Glycerol-3-phosphate dehydrogenase [NAD(+)], cytoplasmic (gpdh-2)
2. Palmitoleyl-CoA + Glycerol 3-phosphate => Coenzyme A + LPA(16:1(9Z)/0:0); catalysed by Probable glycerol-3-phosphate acyltransferase, mitochondrial (acl-6)
3. Transport: LPA(16:1(9Z)/0:0) [Mitochondrial Outer Membrane] => LPA(16:1(9Z)/0:0) [Endoplasmic Reticulum Membrane]
4. LPA(16:1(9Z)/0:0) + Oleoyl-CoA => Coenzyme A + PA(16:1(9Z)/18:1(9Z)); catalysed by Putative 1-acyl-sn-glycerol-3-phosphate acyltransferase acl-1 (acl-1)
5. PA(16:1(9Z)/18:1(9Z)) + Water => DG(16:1(9Z)/18:1(9Z)/0:0) + Phosphate; catalysed by LiPIN (Mammalian lipodystrophy associated) homolog (lpin-1)
6. Arachidonyl-CoA + DG(16:1(9Z)/18:1(9Z)/0:0) => Coenzyme A + TG(16:1(9Z)/18:1(9Z)/20:4(5Z,8Z,11Z,14Z))[iso6]; catalysed by O-acyltransferase (mboa-2)

Linked pathways
Glycolysis via Dihydroxyacetone phosphate

Proteins
Probable glycerol-3-phosphate dehydrogenase 2 (gpdh-2, P34517); O-acyltransferase (mboa-2, Q9NCE1); LiPIN (Mammalian lipodystrophy associated) homolog (lpin-1, Q9XXT5); Putative 1-acyl-sn-glycerol-3-phosphate acyltransferase acl-1 (acl-1, Q93841); Probable glycerol-3-phosphate acyltransferase, mitochondrial (acl-6, Q22949)

Metabolites
Arachidonyl-CoA; Coenzyme A; DG(16:1(9Z)/18:1(9Z)/0:0); Dihydroxyacetone phosphate; Glycerol 3-phosphate; Hydrogen Ion; LPA(16:1(9Z)/0:0); NAD; NADH; Oleoyl-CoA; PA(16:1(9Z)/18:1(9Z)); Palmitoleyl-CoA; Phosphate; TG(16:1(9Z)/18:1(9Z)/20:4(5Z,8Z,11Z,14Z))[iso6]; Water

Description
A triglyceride (TG, triacylglycerol, TAG, or triacylglyceride) is an ester derived from glycerol and three fatty acids. Triglycerides are the main constituents of body fat in humans and other animals, as well as vegetable fat (Wikipedia). De novo biosynthesis of triglycerides is also known as the phosphatidic acid pathway. All membrane-localized enzymes are coloured dark green in the image. First, dihydroxyacetone phosphate (or glycerone phosphate) from glycolysis is used by the cytoplasmic enzyme glycerol-3-phosphate dehydrogenase [NAD(+)] to synthesize sn-glycerol 3-phosphate. Second, the mitochondrial outer membrane enzyme glycerol-3-phosphate acyltransferase esterifies an acyl-group to the sn-1 position of sn-glycerol 3-phosphate to form 1-acyl-sn-glycerol 3-phosphate (lysophosphatidic acid or LPA). The next three steps are localized to the endoplasmic reticulum membrane. The enzyme 1-acyl-sn-glycerol-3-phosphate acyltransferase converts LPA into phosphatidic acid (1,2-diacyl-sn-glycerol 3-phosphate) by esterifying an acyl-group to the sn-2 position of the glycerol backbone. Next, phosphatidate phosphatase catalyzes the conversion of phosphatidic acid into diacylglycerol. Last, the enzyme diacylglycerol O-acyltransferase synthesizes triacylglycerol from diacylglycerol and a fatty acyl-CoA.